One subsystem of Faecalibacterium prausnitzii A2 165 (maitevs/proyecto_redes), a genome-scale metabolic model of Faecalibacterium prausnitzii: 60 reactions and 65 genes.
The model file names no subsystems; reactions are grouped by the subsystem or pathway that their identifiers have in BiGG, VMH, KEGG or MetaCyc, so a group may be only a fragment of its pathway.

- N-acetyl-D-glucosamine [extracellular] + Phosphoenolpyruvate [cytosol] => N-acetyl-D-glucosamine 6-phosphate(2-) [cytosol] + Pyruvate [cytosol]. N-Acetyl-D-glucosamine transport via PEP:Pyr PTS, encoded by (g.1372.peg.741 or g.1372.peg.2259) and unknown gene and g.1372.peg.114 and g.1372.peg.114.
- Arbutin [extracellular] + Phosphoenolpyruvate [cytosol] => Arbutin 6-phosphate [cytosol] + Pyruvate [cytosol]. Arbutin transport via PEP:Pyr PTS, encoded by (g.1372.peg.741 or g.1372.peg.2259) and unknown genes.
- Chromate [cytosol] + H+ [extracellular] <=> Chromate [extracellular] + H+ [cytosol]. Chromate transport out via proton antiport, encoded by g.1372.peg.2454 or g.1372.peg.2554.
- D-Fructose [extracellular] + Phosphoenolpyruvate [cytosol] => D-Fructose 1-phosphate [cytosol] + Pyruvate [cytosol]. D-fructose transport via PEP:Pyr PTS, encoded by g.1372.peg.2742 and unknown gene and g.1372.peg.2742 and g.1372.peg.2742 and (g.1372.peg.2259 or g.1372.peg.741).
- Galactitol [extracellular] + Phosphoenolpyruvate [cytosol] => Galactitol 1-phosphate [cytosol] + Pyruvate [cytosol]. Galactitol transport via PEP:Pyr PTS, encoded by unknown genes and (g.1372.peg.2259 or g.1372.peg.741) and unknown genes.
- D-Glucosamine [extracellular] + Phosphoenolpyruvate [cytosol] => D-Glucosamine 6-phosphate [cytosol] + Pyruvate [cytosol]. D-glucosamine transport via PEP:Pyr PTS, encoded by (g.1372.peg.741 or g.1372.peg.2259) and unknown gene.
- D-glucose [extracellular] + Phosphoenolpyruvate [cytosol] => D-Glucose 6-phosphate [cytosol] + Pyruvate [cytosol]. D-glucose transport via PEP:Pyr PTS, encoded by unknown genes and g.1372.peg.2160) or ((g.1372.peg.741 or g.1372.peg.2259) and unknown genes and g.1372.peg.2160) or (g.1372.peg.1345 and g.1372.peg.1345).
- Maltose [extracellular] + Phosphoenolpyruvate [cytosol] => Maltose 6-phosphate [cytosol] + Pyruvate [cytosol]. Maltose transport via PEP:Pyr PTS, encoded by g.1372.peg.1345 and unknown gene and g.1372.peg.1345 and (g.1372.peg.2259 or g.1372.peg.741).
- D-Mannose [extracellular] + Phosphoenolpyruvate [cytosol] => D-Mannose 6-phosphate [cytosol] + Pyruvate [cytosol]. D-mannose transport via PEP:Pyr PTS, encoded by (g.1372.peg.503 or g.1372.peg.1324) or (unknown gene and (g.1372.peg.2259 or g.1372.peg.741) and g.1372.peg.308 and unknown gene and g.1372.peg.724).
- D-Mannitol [extracellular] + Phosphoenolpyruvate [cytosol] => D-Mannitol 1-phosphate [cytosol] + Pyruvate [cytosol]. Mannitol transport via PEP:Pyr PTS, encoded by unknown gene and (g.1372.peg.741 or g.1372.peg.2259) and unknown genes.
- Phosphoenolpyruvate [cytosol] + Salicin [extracellular] => Pyruvate [cytosol] + Salicin 6-phosphate [cytosol]. Salicin transport via PEP:Pyr PTS, encoded by unknown genes and (g.1372.peg.2259 or g.1372.peg.741) and unknown genes.
- Phosphoenolpyruvate [cytosol] + Sucrose [extracellular] => Pyruvate [cytosol] + Sucrose 6-phosphate [cytosol]. Sucrose transport via PEP:Pyr PTS, encoded by (g.1372.peg.741 or g.1372.peg.2259) and unknown genes.
- Phosphoenolpyruvate [cytosol] + Trehalose [extracellular] => Pyruvate [cytosol] + Alpha,alpha-Trehalose 6-phosphate [cytosol]. Trehalose transport via PEP:Pyr PTS (EC 2.7.1.69), encoded by unknown genes and (g.1372.peg.2259 or g.1372.peg.741) and unknown gene.
- L-arabinose [extracellular] + ATP-energy [cytosol] + H2O [cytosol] => ADP [cytosol] + L-arabinose [cytosol] + H+ [cytosol] + phosphate [cytosol]. L-arabinose transport via ABC system (EC 3.6.3.17), encoded by (g.1372.peg.753 and g.1372.peg.550 and unknown gene) or g.1372.peg.1095.
- ATP-energy [cytosol] + D-glucose [extracellular] + H2O [cytosol] => ADP [cytosol] + D-glucose [cytosol] + H+ [cytosol] + phosphate [cytosol]. D-glucose transport via ABC system (EC 3.6.3.17), encoded by (g.1372.peg.753 and unknown gene and g.1372.peg.550) or g.1372.peg.1095.
- ATP-energy [cytosol] + H2O [cytosol] + Maltose [extracellular] => ADP [cytosol] + H+ [cytosol] + Maltose [cytosol] + phosphate [cytosol]. Maltose transport via ABC system (EC 3.6.3.19), encoded by (g.1372.peg.550 and unknown gene and g.1372.peg.753) or g.1372.peg.1095.
- H+ [extracellular] + Mn2+ [extracellular] => H+ [cytosol] + Mn2+ [cytosol]. Manganese transport in via proton symport, no gene assigned.
- ATP-energy [cytosol] + H2O [cytosol] + phosphate [extracellular] => ADP [cytosol] + H+ [cytosol] + 2 phosphate [cytosol]. Phosphate transport via ABC system (EC 3.6.3.27), encoded by g.1372.peg.2298 and g.1372.peg.6 and (g.1372.peg.371 or g.1372.peg.2622) and g.1372.peg.2042.
- ATP-energy [cytosol] + H2O [cytosol] + Taurine [extracellular] => ADP [cytosol] + H+ [cytosol] + phosphate [cytosol] + Taurine [cytosol]. Taurine transport via ABC system (EC 3.6.3.36), encoded by g.1372.peg.2489.
- ATP-energy [cytosol] + H2O [cytosol] + Thiamin [extracellular] => ADP [cytosol] + H+ [cytosol] + phosphate [cytosol] + Thiamin [cytosol]. Thiamine transport via ABC system, encoded by 411483.3.1349.peg.
- D-glucuronate [extracellular] + H+ [extracellular] <=> D-glucuronate [cytosol] + H+ [cytosol]. Glucuronate transport in via proton symport, no gene assigned.
- Fumarate [extracellular] + H+ [extracellular] <=> Fumarate [cytosol] + H+ [cytosol]. Fumarate reversible transport via symport, encoded by g.1372.peg.2717.
- L-asparagine [extracellular] + H+ [extracellular] <=> L-asparagine [cytosol] + H+ [cytosol]. L-asparagine reversible transport via proton symport, no gene assigned.
- ATP-energy [cytosol] + Cadmium [cytosol] + H2O [cytosol] => ADP [cytosol] + Cadmium [extracellular] + H+ [cytosol] + phosphate [cytosol]. Cadmium transport out via ABC system (EC 3.6.3.3, 3.6.3.46), encoded by g.1372.peg.488 or g.1372.peg.1494 or g.1372.peg.1315 or g.1372.peg.811.
- ATP-energy [cytosol] + Fe2+ [extracellular] + H2O [cytosol] => ADP [cytosol] + Fe2+ [cytosol] + H+ [cytosol] + phosphate [cytosol]. Iron (II) transport via ABC system, encoded by g.1372.peg.2424 or g.1372.peg.1857.
- ATP-energy [cytosol] + Fe3+ [extracellular] + H2O [cytosol] => ADP [cytosol] + Fe3+ [cytosol] + H+ [cytosol] + phosphate [cytosol]. Iron (III) transport via ABC system (EC 3.6.3.30), no gene assigned.
- ATP-energy [cytosol] + Glycyl-L-tyrosine [extracellular] + H2O [cytosol] => ADP [cytosol] + Glycyl-L-tyrosine [cytosol] + H+ [cytosol] + phosphate [cytosol]. Glycyl-L-tyrosine transport via ABC system, encoded by (g.1372.peg.974 or g.1372.peg.2246 or g.1372.peg.2050) or (g.1372.peg.2584 or g.1372.peg.774 or g.1372.peg.2669) or (g.1372.peg.2587 or g.1372.peg.2760 or g.1372.peg.173) or (g.1372.peg.556 or g.1372.peg.681 or g.1372.peg.438 or g.1372.peg.140).
- H+ [extracellular] + L-leucine [extracellular] <=> H+ [cytosol] + L-leucine [cytosol]. L-leucine reversible transport via proton symport, encoded by g.1372.peg.1438 or g.1372.peg.1563.
- ATP-energy [cytosol] + H2O [cytosol] + D-Methionine [extracellular] => ADP [cytosol] + H+ [cytosol] + D-Methionine [cytosol] + phosphate [cytosol]. D-methionine transport via ABC system, encoded by unknown gene and g.1372.peg.1837 and g.1372.peg.1926.
- ATP-energy [cytosol] + H2O [cytosol] + L-Methionine Sulfoxide [extracellular] => ADP [cytosol] + H+ [cytosol] + L-Methionine Sulfoxide [cytosol] + phosphate [cytosol]. L-methionine S-oxide transport via ABC system, encoded by g.1372.peg.1926 and g.1372.peg.1837 and unknown gene.
- ATP-energy [cytosol] + H2O [cytosol] + L-methionine-R-sulfoxide [extracellular] => ADP [cytosol] + H+ [cytosol] + L-methionine-R-sulfoxide [cytosol] + phosphate [cytosol]. L-methionine R-oxide transport via ABC system, encoded by g.1372.peg.1926 and g.1372.peg.1837 and unknown gene.
- ATP-energy [cytosol] + H2O [cytosol] + L-methionine [extracellular] => ADP [cytosol] + H+ [cytosol] + L-methionine [cytosol] + phosphate [cytosol]. L-methionine transport via ABC system, encoded by 411483.3.864_28.peg or 411483.3.866_26.peg.
- ATP-energy [cytosol] + H2O [cytosol] + Magnesium (Mg2+) [extracellular] => ADP [cytosol] + H+ [cytosol] + Magnesium (Mg2+) [cytosol] + phosphate [cytosol]. Magnesium transport via ABC system (EC 3.6.3.2), no gene assigned.
- H+ [extracellular] + L-serine [extracellular] <=> H+ [cytosol] + L-serine [cytosol]. L-serine reversible transport via proton symport, no gene assigned.
- H+ [extracellular] + Sulfate [extracellular] <=> H+ [cytosol] + Sulfate [cytosol]. Sulfate transport in via proton symport, no gene assigned.
- H+ [extracellular] + L-histidine [extracellular] <=> H+ [cytosol] + L-histidine [cytosol]. L-histidine reversible transport via proton symport, no gene assigned.
- Adenosylcobalamin [extracellular] + ATP-energy [cytosol] + H2O [cytosol] => Adenosylcobalamin [cytosol] + ADP [cytosol] + H+ [cytosol] + phosphate [cytosol]. Adenosylcobalamin transport via ABC system, encoded by 411483.3.2301_55.peg.
- ATP-energy [cytosol] + Cob(II)alamin [extracellular] + H2O [cytosol] => ADP [cytosol] + Cob(II)alamin [cytosol] + H+ [cytosol] + phosphate [cytosol]. Cob(II)alamin transport via ABC system, encoded by (g.1372.peg.1185 or g.1372.peg.1017) and (g.1372.peg.1235 or g.1372.peg.1067) and (g.1372.peg.1860 or g.1372.peg.1818).
- D-Galacturonate [cytosol] + H+ [cytosol] <=> D-Galacturonate [extracellular] + H+ [extracellular]. Galacturonate transport in via proton symport, no gene assigned.
- ATP-energy [cytosol] + D-Galactose [extracellular] + H2O [cytosol] => ADP [cytosol] + D-Galactose [cytosol] + H+ [cytosol] + phosphate [cytosol]. D-galactose transport via ABC system (EC 3.6.3.17), encoded by g.1372.peg.2738 and g.1372.peg.2403 and g.1372.peg.2209.
- ATP-energy [cytosol] + Glycerol 3-phosphate [extracellular] + H2O [cytosol] => ADP [cytosol] + Glycerol 3-phosphate [cytosol] + H+ [cytosol] + phosphate [cytosol]. Sn-Glycerol 3-phosphate transport via ABC system (EC 3.6.3.20), encoded by g.1372.peg.2531.
- ATP-energy [cytosol] + H2O [cytosol] + L-isoleucine [extracellular] => ADP [cytosol] + H+ [cytosol] + L-isoleucine [cytosol] + phosphate [cytosol]. L-isoleucine transport via ABC system, encoded by 411483.3.667_24.peg or 411483.3.668_25.peg or 411483.3.669_26.peg or 411483.3.670_23.peg or 411483.3.671_22.peg.
- ATP-energy [cytosol] + H2O [cytosol] + L-leucine [extracellular] => ADP [cytosol] + H+ [cytosol] + L-leucine [cytosol] + phosphate [cytosol]. L-leucine transport via ABC system, encoded by 411483.3.667_24.peg or 411483.3.668_25.peg or 411483.3.669_26.peg or 411483.3.670_23.peg or 411483.3.671_22.peg.
- H+ [extracellular] + Octadecanoate (n-C18:0) [extracellular] => H+ [cytosol] + Octadecanoate (n-C18:0) [cytosol]. Octadecanoate transport via proton symport, no gene assigned.
- ATP-energy [cytosol] + H2O [cytosol] + L-valine [extracellular] => ADP [cytosol] + H+ [cytosol] + phosphate [cytosol] + L-valine [cytosol]. L-valine transport via ABC system, encoded by 411483.3.667_24.peg or 411483.3.668_25.peg or 411483.3.669_26.peg or 411483.3.670_23.peg or 411483.3.671_22.peg.
- ATP-energy [cytosol] + Cellobiose [extracellular] + H2O [cytosol] => ADP [cytosol] + Cellobiose [cytosol] + H+ [cytosol] + phosphate [cytosol]. Cellobiose transport via ATP transporter, no gene assigned.
- Arsenate [extracellular] <=> Arsenate [cytosol]. Arsenate transport via permease, encoded by g.1372.peg.2175.
- H+ [extracellular] + Potassium [extracellular] + Zinc [cytosol] <=> H+ [cytosol] + Potassium [cytosol] + Zinc [extracellular]. Zinc (II) Ion Transport (Antiport), no gene assigned.
- Folate [extracellular] + H+ [extracellular] <=> Folate [cytosol] + H+ [cytosol]. Folate transport via proton simport, no gene assigned.
- ATP-energy [cytosol] + Gly-Cys [extracellular] + H2O [cytosol] => ADP [cytosol] + Gly-Cys [cytosol] + H+ [cytosol] + phosphate [cytosol]. Gly-Cys ABC transporter, encoded by (g.1372.peg.974 or g.1372.peg.2246 or g.1372.peg.2050) or (g.1372.peg.2669 or g.1372.peg.774 or g.1372.peg.2584) or (g.1372.peg.2587 or g.1372.peg.2760 or g.1372.peg.173) or (g.1372.peg.681 or g.1372.peg.140 or g.1372.peg.438 or g.1372.peg.556).
- H+ [extracellular] + Xanthine [extracellular] => H+ [cytosol] + Xanthine [cytosol]. Xanthine transport in via proton symport, no gene assigned.
- ATP-energy [cytosol] + H2O [cytosol] + Mannotriose (beta-1,4) [extracellular] => ADP [cytosol] + H+ [cytosol] + Mannotriose (beta-1,4) [cytosol] + phosphate [cytosol]. Mannotriose transport via ABC transporter, no gene assigned.
- R-6-Hydroxywarfarin Glucuronate [extracellular] + H+ [extracellular] => R-6-Hydroxywarfarin Glucuronate [cytosol] + H+ [cytosol]. Glucuronate transport in via proton symport R-6-Hydroxywarfarin Glucuronate, no gene assigned.
- R-6-Hydroxywarfarin [cytosol] => R-6-Hydroxywarfarin [extracellular]. Beta-glucuronidase reaction product export R-6-Hydroxywarfarin, no gene assigned.
- R-7-Hydroxy Warfarin Glucuronate [extracellular] + H+ [extracellular] => R-7-Hydroxy Warfarin Glucuronate [cytosol] + H+ [cytosol]. Glucuronate transport in via proton symport R-7-Hydroxy Warfarin Glucuronate, no gene assigned.
- R-7-Hydroxywarfarin [cytosol] => R-7-Hydroxywarfarin [extracellular]. Beta-glucuronidase reaction product export R-7-Hydroxywarfarin, no gene assigned.
- R-8-Hydroxywarfarin Glucuronate [extracellular] + H+ [extracellular] => R-8-Hydroxywarfarin Glucuronate [cytosol] + H+ [cytosol]. Glucuronate transport in via proton symport R-8-Hydroxywarfarin Glucuronate, no gene assigned.
- R-8-Hydroxywarfarin [cytosol] => R-8-Hydroxywarfarin [extracellular]. Beta-glucuronidase reaction product export R-8-Hydroxywarfarin, no gene assigned.
- ATP-energy [cytosol] + Cu2+ [extracellular] + H2O [cytosol] => ADP [cytosol] + Cu2+ [cytosol] + H+ [cytosol] + phosphate [cytosol]. Copper transport via ABC system (EC 3.6.3.4), encoded by g.1372.peg.1315 or g.1372.peg.811 or g.1372.peg.488 or g.1372.peg.1494.
- ATP-energy [cytosol] + Cu2+ [cytosol] + H2O [cytosol] => ADP [cytosol] + Cu2+ [extracellular] + H+ [cytosol] + phosphate [cytosol]. Copper export via ATPase (EC 3.6.3, 3.6.3.4), encoded by g.1372.peg.1494 or g.1372.peg.488 or g.1372.peg.1315 or g.1372.peg.811.

Subsystem: Transport